NAD de novo biosynthesis II (from tryptophan) in an organism or community that the file does not name
Subsystem of Soybean_GSMM (LucianaMartins26/DielModels), a genome-scale metabolic model of an organism or community that the file does not name. It holds 4 reactions and 16 genes.
The model file names no subsystems; reactions are grouped by the subsystem or pathway that their identifiers have in BiGG, VMH, KEGG or MetaCyc, so a group may be only a fragment of its pathway.

- N-formylkynurenine + H2O -> L-kynurenine + Formate + H+ in the cytosol. aryl-formylamine amidohydrolase, encoded by GN7V-65940 or GN7V-66142 or GN7V-66950 or GN7V-66957 or GN7V-67058 or GN7V-67115.
- ATP + Nicotinate ribonucleotide + H+ -> nicotinate adenine dinucleotide + diphosphate in the cytosol. ATP:nicotinamide-nucleotide adenylyltransferase, encoded by GN7V-46041 or GN7V-51385 or GN7V-56116 or GN7V-41394 or GN7V-67005.
- ATP + nicotinate adenine dinucleotide + L-glutamine + H2O -> AMP + L-glutamate + NAD + diphosphate + H+ in the cytosol. Deamido-NAD+:L-glutamine amido-ligase (AMP-forming), encoded by GN7V-48142 or GN7V-58458.
- CO2 + Nicotinate ribonucleotide + diphosphate -> 2 H+ + 5-phospho-α-D-ribose 1-diphosphate + quinolinate in the compartment p. Nicotinate-nucleotide:pyrophosphate phosphoribosyltransferase, encoded by GN7V-64793 or GN7V-50934 or GN7V-60546.

Genes: GN7V-65940, GN7V-66142, GN7V-66950, GN7V-66957, GN7V-67058, GN7V-67115, GN7V-48142, GN7V-58458, GN7V-46041, GN7V-51385, GN7V-56116, GN7V-41394, GN7V-67005, GN7V-64793, GN7V-50934, GN7V-60546